iCY1106_github_orig (zoey-rw/soil_microbe_GEMs): Amino Acid Metabolism
Organism: an organism or community that the file does not name
3 reactions and 3 genes.

1. ethanol degradation IV, EC 1.11.1.6
   ethanol + hydrogen peroxide => 2 H2O + acetaldehyde  (cytoplasm)
   Genes: MA-153-662

2. ethanol degradation IV, EC 1.11.1.6
   hydrogen peroxide + ethanol => 2 H2O + acetaldehyde  (mitochondrion)
   Genes: MA-067-63

3. ethanol degradation IV, EC 1.11.1.6
   hydrogen peroxide + ethanol => 2 H2O + acetaldehyde  (peroxisome)
   Genes: (MA-067-63) or (MA-153-498)